Alanine, aspartate and glutamate metabolism - Chromobacterium phragmitis IIBBL 112-1
KEGG pathway chri00250
Organism: Chromobacterium phragmitis IIBBL 112-1 (Prokaryotes > Bacteria > Betaproteobacteria > Chromobacterium)
Derived from the reference map by orthology, which does not show that the pathway is active here.
Class: Metabolism > Amino acid metabolism

GABA (gamma-Aminobutyrate) shunt (module M00027, partly present)
Step 1: L-Glutamate => 4-Aminobutanoate. Reaction R00261. No gene is listed for this step.
Step 2: 4-Aminobutanoate <=> Succinate semialdehyde. 4-Aminobutanoate + 2-Oxoglutarate <=> Succinate semialdehyde + L-Glutamate (R01648, EC 2.6.1.19). Catalysed by 4-aminobutyrate aminotransferase: gabT (DK842_04685).
Step 3: Succinate semialdehyde => Succinate. Succinate semialdehyde + NAD+ + H2O <=> Succinate + NADH + H+ (R00713, EC 1.2.1.16, 1.2.1.24). Catalysed by succinate-semialdehyde dehydrogenase / glutarate-semialdehyde dehydrogenase: DK842_04690; succinate-semialdehyde dehydrogenase: DK842_11110. Alternatively: Succinate semialdehyde + NADP+ + H2O <=> Succinate + NADPH + H+ (R00714, EC 1.2.1.16, 1.2.1.79). Catalysed by succinate-semialdehyde dehydrogenase / glutarate-semialdehyde dehydrogenase: DK842_04690; succinate-semialdehyde dehydrogenase: DK842_11110.

Further reactions
L-Glutamate <=> Ammonia + 2-Oxoglutarate. L-Glutamate + NAD+ + H2O <=> 2-Oxoglutarate + Ammonia + NADH + H+ (R00243, EC 1.4.1.2). Catalysed by glutamate dehydrogenase: DK842_15265.
L-Glutamate <=> Ammonia + 2-Oxoglutarate. L-Glutamate + NADP+ + H2O <=> 2-Oxoglutarate + Ammonia + NADPH + H+ (R00248, EC 1.4.1.13). Catalysed by glutamate synthase (NADPH) large chain: DK842_11385; glutamate synthase (NADPH) small chain: DK842_11390.
L-Glutamine + 2-Oxoglutarate => L-Glutamate. 2 L-Glutamate + NADP+ <=> L-Glutamine + 2-Oxoglutarate + NADPH + H+ (R00114, EC 1.4.1.13). Catalysed by glutamate synthase (NADPH) large chain: DK842_11385; glutamate synthase (NADPH) small chain: DK842_11390.
L-Glutamate => L-Glutamine. ATP + L-Glutamate + Ammonia <=> ADP + Orthophosphate + L-Glutamine (R00253, EC 6.3.1.2). Catalysed by glutamine synthetase: DK842_09840, DK842_14870, DK842_17220, glnA (DK842_03025).
L-Glutamine => Ammonia + L-Glutamate. L-Glutamine + H2O <=> L-Glutamate + Ammonia (R00256, EC 3.5.1.2, 6.3.5.5). Catalysed by glutaminase: DK842_10585; carbamoyl-phosphate synthase large subunit: carB (DK842_04170); carbamoyl-phosphate synthase small subunit: DK842_04180.
L-Glutamine => Carbamoyl phosphate. 2 ATP + L-Glutamine + HCO3- + H2O <=> 2 ADP + Orthophosphate + L-Glutamate + Carbamoyl phosphate (R00575, EC 6.3.5.5). Catalysed by carbamoyl-phosphate synthase large subunit: carB; carbamoyl-phosphate synthase small subunit: DK842_04180.
2-Oxoglutaramate => 2-Oxoglutarate. 2-Oxoglutaramate + H2O <=> 2-Oxoglutarate + Ammonia (R00269, EC 3.5.1.3). Catalysed by omega-amidase: DK842_17125.
L-Glutamine => D-Glucosamine 6-phosphate. L-Glutamine + D-Fructose 6-phosphate <=> L-Glutamate + D-Glucosamine 6-phosphate (R00768, EC 2.6.1.16). Catalysed by glutamine---fructose-6-phosphate transaminase (isomerizing): DK842_06485, glmS (DK842_05925).
L-Glutamine => 5-Phosphoribosylamine. 5-Phosphoribosylamine + Diphosphate + L-Glutamate <=> L-Glutamine + 5-Phospho-alpha-D-ribose 1-diphosphate + H2O (R01072, EC 2.4.2.14). Catalysed by amidophosphoribosyltransferase: DK842_19720.
(S)-1-Pyrroline-5-carboxylate <=> L-Glutamate. (S)-1-Pyrroline-5-carboxylate + NAD+ + 2 H2O <=> L-Glutamate + NADH + H+ (R00707, EC 1.2.1.88). Catalysed by RHH-type transcriptional regulator, proline utilization regulon repressor / proline dehydrogenase / delta 1-pyrroline-5-carboxylate dehydrogenase: putA (DK842_00315).
(S)-1-Pyrroline-5-carboxylate <=> L-Glutamate. (S)-1-Pyrroline-5-carboxylate + NADP+ + 2 H2O <=> L-Glutamate + NADPH + H+ (R00708, EC 1.2.1.88). Catalysed by RHH-type transcriptional regulator, proline utilization regulon repressor / proline dehydrogenase / delta 1-pyrroline-5-carboxylate dehydrogenase: putA.
L-Alanine <=> Pyruvate. L-Alanine + 2-Oxoglutarate <=> Pyruvate + L-Glutamate (R00258, EC 2.6.1.2). Catalysed by alanine-synthesizing transaminase: DK842_12510.
Pyruvate => L-Alanine. L-Alanine + NAD+ + H2O <=> Pyruvate + Ammonia + NADH + H+ (R00396, EC 1.4.1.1). Catalysed by alanine dehydrogenase: ald (DK842_17210).
2-Oxosuccinamate => Oxaloacetate. 2-Oxosuccinamate + H2O <=> Oxaloacetate + Ammonia (R00348, EC 3.5.1.3). Catalysed by omega-amidase: DK842_17125.
L-Aspartate => Oxaloacetate. L-Aspartate + H2O + Oxygen <=> Oxaloacetate + Ammonia + Hydrogen peroxide (R00357, EC 1.4.3.16). Catalysed by L-aspartate oxidase: DK842_04720.
L-Asparagine => L-Aspartate. L-Asparagine + H2O <=> L-Aspartate + Ammonia (R00485, EC 3.5.1.1). Catalysed by L-asparaginase: DK842_15685; L-asparaginase / beta-aspartyl-peptidase: DK842_11340.
L-Aspartate => Fumarate. L-Aspartate <=> Fumarate + Ammonia (R00490, EC 4.3.1.1). Catalysed by aspartate ammonia-lyase: aspA (DK842_10970).
L-Aspartate <=> D-Aspartate (R00491, EC 5.1.1.13). Catalysed by aspartate racemase: DK842_08525.
L-Aspartate <=> L-Asparagine. ATP + L-Aspartate + L-Glutamine + H2O <=> AMP + Diphosphate + L-Asparagine + L-Glutamate (R00578, EC 6.3.5.4). Catalysed by asparagine synthase (glutamine-hydrolysing): asnB (DK842_15815), asnB (DK842_11810), asnB (DK842_05325), DK842_01770.
L-Aspartate => N6-(1,2-Dicarboxyethyl)-AMP. GTP + IMP + L-Aspartate <=> GDP + Orthophosphate + N6-(1,2-Dicarboxyethyl)-AMP (R01135, EC 6.3.4.4). Catalysed by adenylosuccinate synthase: DK842_02640.
N6-(1,2-Dicarboxyethyl)-AMP => Fumarate. N6-(1,2-Dicarboxyethyl)-AMP <=> Fumarate + AMP (R01083, EC 4.3.2.2). Catalysed by adenylosuccinate lyase: DK842_04330.
L-Aspartate => N-Carbamoyl-L-aspartate. Carbamoyl phosphate + L-Aspartate <=> Orthophosphate + N-Carbamoyl-L-aspartate (R01397, EC 2.1.3.2). Catalysed by aspartate carbamoyltransferase catalytic subunit: DK842_07510; aspartate carbamoyltransferase regulatory subunit: DK842_07505.
L-Aspartate => N-(L-Arginino)succinate. ATP + L-Citrulline + L-Aspartate <=> AMP + Diphosphate + N-(L-Arginino)succinate (R01954, EC 6.3.4.5). Catalysed by argininosuccinate synthase: DK842_17055.
N-(L-Arginino)succinate => Fumarate. N-(L-Arginino)succinate <=> Fumarate + L-Arginine (R01086, EC 4.3.2.1). Catalysed by argininosuccinate lyase: argH (DK842_08535).

Compounds on the reference map, across all species
Ammonia; Pyruvate; L-Glutamate; 2-Oxoglutarate; Oxaloacetate; L-Alanine; Succinate; L-Aspartate; L-Glutamine; Fumarate; L-Asparagine; Citrate; Carbamoyl phosphate; Succinate semialdehyde; 4-Aminobutanoate; D-Glucosamine 6-phosphate; D-Aspartate; N-Carbamoyl-L-aspartate; 2-Oxoglutaramate; N-Acetyl-L-aspartate; 2-Oxosuccinamate; 5-Phosphoribosylamine; N-(L-Arginino)succinate; N6-(1,2-Dicarboxyethyl)-AMP; (S)-1-Pyrroline-5-carboxylate; N-Acetylaspartylglutamate; beta-Citryl-L-glutamate; N-Acetylaspartylglutamylglutamate

Related pathways
Glycolysis / Gluconeogenesis; Citrate cycle (TCA cycle); Arginine biosynthesis; Purine metabolism; Pyrimidine metabolism; Glycine, serine and threonine metabolism; Monobactam biosynthesis; Lysine biosynthesis; Arginine and proline metabolism; Histidine metabolism; beta-Alanine metabolism; Cyanoamino acid metabolism; D-Amino acid metabolism; Glutathione metabolism; Amino sugar and nucleotide sugar metabolism; Pyruvate metabolism; Glyoxylate and dicarboxylate metabolism; Butanoate metabolism; C5-Branched dibasic acid metabolism; Nicotinate and nicotinamide metabolism; Pantothenate and CoA biosynthesis; Porphyrin metabolism; Nitrogen metabolism
